Cardiolipin Biosynthesis CL(13:0/16:0/18:2(9Z,11Z)/25:0) (SMP0621966)

Organism: Rattus norvegicus
Category: Metabolite Pathway / Metabolic
Propagated by homology from SMP0195045

Description:
Cardiolipin (CL) is an important component of the inner mitochondrial membrane where it constitutes about 20% of the total lipid composition. It is essential for the optimal function of numerous enzymes that are involved in mitochondrial energy metabolism (Wikipedia). Cardiolipin biosynthesis occurs mainly in the mitochondria, but there also exists an alternative synthesis route for CDP-diacylglycerol that takes place in the endoplasmic reticulum. This second route may supplement this pathway. All membrane-localized enzymes are coloured dark green in the image. First, dihydroxyacetone phosphate (or glycerone phosphate) from glycolysis is used by the cytosolic enzyme glycerol-3-phosphate dehydrogenase [NAD(+)] to synthesize sn-glycerol 3-phosphate. Second, the mitochondrial outer membrane enzyme glycerol-3-phosphate acyltransferase esterifies an acyl-group to the sn-1 position of sn-glycerol 3-phosphate to form 1-acyl-sn-glycerol 3-phosphate (lysophosphatidic acid or LPA). Third, the enzyme 1-acyl-sn-glycerol-3-phosphate acyltransferase converts LPA into phosphatidic acid (PA or 1,2-diacyl-sn-glycerol 3-phosphate) by esterifying an acyl-group to the sn-2 position of the glycerol backbone. PA is then transferred to the inner mitochondrial membrane to continue cardiolipin synthesis. Fourth, magnesium-dependent phosphatidate cytidylyltransferase catalyzes the conversion of PA into CDP-diacylglycerol. Fifth, CDP-diacylglycerol--glycerol-3-phosphate 3-phosphatidyltransferase synthesizes phosphatidylglycerophosphate (PGP). Sixth, phosphatidylglycerophosphatase and protein-tyrosine phosphatase dephosphorylates PGP to form phosphatidylglycerol (PG). Last, cardiolipin synthase catalyzes the synthesis of cardiolipin by transferring a phosphatidyl group from a second CDP-diacylglycerol to PG. It requires a divalent metal cation cofactor.

References:
PMID 15057822, PMID 22673903, PMID 15489334, PMID 15632090